One subsystem of 1502.0 (lanl/friendlyNets), a genome-scale metabolic model of Clostridium perfringens: 33 reactions and 26 genes.
The model file names no subsystems; reactions are grouped by the subsystem or pathway that their identifiers have in BiGG, VMH, KEGG or MetaCyc, so a group may be only a fragment of its pathway.

1. ATP:cob(I)yrinic acid-a,c-diamide Cobeta-adenosyltransferase, EC 2.5.1.17
   Cob(I)yrinate diamide + ATP + H+ → Triphosphate + Adenosyl cobyrinate diamide  (cytosol)
   Genes: I6G60_RS05800 or I6G60_RS11930 or I6G60_RS10775

2. adenosylcobyric acid synthase (glutamine-hydrolysing), EC 6.3.5.10
   4 H2O + 4 ATP + 4 L-Glutamine + Adenosyl cobyrinate diamide → 4 ADP + 4 Phosphate + 4 L-Glutamate + 4 H+ + Adenosylcobyric acid  (cytosol)
   Genes: WP_057231388.1

3. L-Glutamate:tRNA(Glu) ligase (AMP-forming), EC 6.1.1.17, 6.1.1.24
   tRNA-Glu + ATP + L-Glutamate → L-Glutamyl-tRNA-Glu + PPi + AMP + H+  (cytosol)
   Genes: WP_011590635.1

4. L-glutamate-semialdehyde: NADP+ oxidoreductase(L-glutamyl-tRNA(Glu)-forming), EC 1.2.1.70
   NADPH + H+ + L-Glutamyl-tRNA-Glu ⇌ NADP + L-Glutamate1-semialdehyde + tRNA-Glu  (cytosol)
   Genes: WP_003476276.1

5. (S)-4-Amino-5-oxopentanoate 4,5-aminomutase, EC 5.4.3.8
   5-Aminolevulinate ⇌ L-Glutamate1-semialdehyde  (cytosol)
   Genes: WP_172686412.1

6. adenosylcobyric acid:(R)-1-aminopropan-2-yl phosphate ligase, EC 6.3.1.10
   (R)-1-Aminopropan-2-yl phosphate + Adenosylcobyric acid + ATP → Adenosyl cobinamide phosphate + ADP + Phosphate + H+  (cytosol)
   Genes: cbiB

7. Adenosyl cobinamide phosphate guanyltransferase, EC 2.7.7.62
   GTP + Adenosyl cobinamide phosphate → Adenosylcobinamide-GDP + PPi + H+  (cytosol)
   Genes: I6G60_RS10035

8. Adenosylcobalamin 5'-phosphate synthase, EC 2.7.8.26
   alpha-Ribazole + Adenosylcobinamide-GDP ⇌ Calomide + H+ + GMP  (cytosol)
   Genes: I6G60_RS10030

9. adenosylcobyric acid:(R)-1-aminopropan-2-ol ligase (ADP-forming), EC 6.3.1.10
   1-Aminopropan-2-ol + ATP + Adenosylcobyric acid → ADP + Phosphate + H+ + Adenosyl cobinamide  (cytosol)
   Genes: cbiB

10. Adenosyl cobinamide kinase, EC 2.7.1.156
   Adenosyl cobinamide + ATP → ADP + H+ + Adenosyl cobinamide phosphate  (cytosol)
   Genes: I6G60_RS10035

11. rxn04413, EC 2.7.1.156
   GTP + Adenosyl cobinamide → GDP + H+ + Adenosyl cobinamide phosphate  (cytosol)
   Genes: I6G60_RS10035

12. 5-aminolevulinate hydro-lyase (adding 5-aminolevulinate and cyclizing; porphobilinogen-forming), EC 4.2.1.24
   2 5-Aminolevulinate → 2 H2O + H+ + Porphobilinogen  (cytosol)
   Genes: WP_003457183.1

13. porphobilinogen:(4-[2-carboxyethyl]-3-[carboxymethyl]pyrrol-2-yl)methyltransferase (hydrolysing), EC 2.5.1.61, 4.3.1.8
   4 Porphobilinogen + H2O → Hydroxymethylbilane + 4 NH3  (cytosol)
   Genes: WP_057231594.1

14. Hydroxymethylbilane hydro-lyase(cyclizing), EC 4.2.1.75
   Hydroxymethylbilane ⇌ UroporphyrinogenIII + H2O  (cytosol)
   Genes: WP_057231593.1

15. S-Adenosyl-L-methionine:uroporphyrin-III C-methyltransferase, EC 1.3.1.76
   Precorrin 2 + NAD ⇌ Sirohydrochlorin + NADH + 2 H+  (cytosol)
   Genes: WP_004459466.1

16. sirohydrochlorin cobalt-lyase, EC 4.99.1.3
   Co2+ + Sirohydrochlorin ⇌ Cobalt-precorrin 2 + 2 H+  (cytosol)
   Genes: I6G60_RS09290

17. S-adenosyl-L-methionine:cobalt-factor-II C20-methyltransferase, EC 2.1.1.151
   S-Adenosyl-L-methionine + Cobalt-precorrin 2 ⇌ Cobalt-factor III + S-Adenosyl-homocysteine + H+  (cytosol)
   Genes: WP_003473414.1

18. cobalt-precorrin-4 methyltransferase, EC 2.1.1.133
   S-Adenosyl-L-methionine + Cobalt-precorrin 4 ⇌ S-Adenosyl-homocysteine + Cobalt-precorrin 5 + H+  (cytosol)
   Genes: cobM

19. S-adenosyl-L-methionine:cobalt-precorrin-5B (C1)-methyltransferase, EC 2.1.1.195
   S-Adenosyl-L-methionine + Cobalt-precorrin 5B ⇌ Cobalt-precorrin 6 + S-Adenosyl-homocysteine + H+  (cytosol)
   Genes: WP_057231442.1

20. precorrin-3B C17-methyltransferase, EC 2.1.1.131
   Cobalt-precorrin 3 + S-Adenosyl-L-methionine ⇌ S-Adenosyl-homocysteine + Cobalt-precorrin 4  (cytosol)
   Genes: WP_003452107.1

21. rxn07588, EC 2.1.1.-, 2.1.1.132
   Cobalt-precorrin 6B + S-Adenosyl-L-methionine ⇌ S-Adenosyl-homocysteine + H+ + Cobalt-precorrin 7  (cytosol)
   Genes: WP_003467147.1

22. S-adenosyl-L-methionine:cobalt-precorrin-7 C5-methyltransferase, EC 2.1.1.289
   S-Adenosyl-L-methionine + Cobalt-precorrin 7 ⇌ S-Adenosyl-homocysteine + H+ + Cobalt-precorrin 8  (cytosol)
   Genes: WP_003467307.1

23. precorrin-8X methylmutase, EC 5.4.1.2, 5.4.99.60
   Cobalt-precorrin 8 + 2 H+ ⇌ Cobyrinate  (cytosol)
   Genes: WP_003467321.1

24. S-adenosyl-L-methionine:precorrin-7 C15-methyltransferase (C-12-decarboxylating), EC 2.1.1.196
   Cobalt-precorrin 7 + S-Adenosyl-L-methionine → CO2 + S-Adenosyl-homocysteine + Cobalt-precorrin 8  (cytosol)
   Genes: WP_003467307.1

25. precorrin-6A reductase, EC 1.3.1.54
   NADPH + H+ + Cobalt-precorrin 6 ⇌ NADP + Cobalt-precorrin 6B  (cytosol)
   Genes: WP_003452071.1

26. cobalt-precorrin 5A acylhydrolase, EC 3.7.1.12
   H2O + Cobalt-precorrin 5 ⇌ Cobalt-precorrin 5B + Acetaldehyde  (cytosol)
   Genes: cbiG

27. S-Adenosyl-L-methionine:uroporphyrin-III C-methyltransferase, EC 4.99.1.4
   Siroheme + 2 H+ ⇌ Sirohydrochlorin + Fe2+  (cytosol)
   Genes: WP_004459466.1

28. L-threonine-O-3-phosphate carboxy-lyase, EC 4.1.1.81
   L-Threonine phosphate + H+ → CO2 + (R)-1-Aminopropan-2-yl phosphate  (cytosol)
   Genes: cobD

29. ATP:cobinamide Cobeta-adenosyltransferase, EC 2.5.1.17
   Cobinamide + ATP + H+ → Triphosphate + Adenosyl cobinamide  (cytosol)
   Genes: I6G60_RS05800 or I6G60_RS11930 or I6G60_RS10775 or I6G60_RS11930

30. ATP:cob(I)alamin Co-beta-adenosyltransferase, EC 2.5.1.17
   ATP + Cbl → Calomide + Triphosphate  (cytosol)
   Genes: I6G60_RS05800 or I6G60_RS11930 or I6G60_RS10775

31. Nicotinate-nucleotide:dimethylbenzimidazole phospho-D-ribosyltransferase, EC 2.4.2.21
   Dimethylbenzimidazole + Nicotinate ribonucleotide ⇌ alpha-Ribazole 5'-phosphate + H+ + Niacin  (cytosol)
   Genes: cobT

32. alpha-ribazole 5-phosphate phosphatase, EC 3.1.3.73
   H2O + alpha-Ribazole 5'-phosphate → Phosphate + alpha-Ribazole  (cytosol)

33. 7(1)-hydroxychlorophyll-a:NAD+ oxidoreductase, EC 1.1.1.294
   NAD + 7(1)-Hydroxychlorophyll a → NADH + H+ + Chlorophyll b  (cytosol)

Subsystem: Porphyrin and chlorophyll metabolism